gluconeogenesis I in an organism or community that the file does not name
Subsystem of P_copri_DSM18205 (cumbof/muODE), a genome-scale metabolic model of an organism or community that the file does not name. It holds 21 reactions and 11 genes.

1. (S)-malate:NAD+ oxidoreductase (decarboxylating), EC 1.1.1.38
   NAD + L-Malate -> CO2 + Pyruvate + NADH  (cytosol)
   Genes: NZ_GG662007_1_270

2. (S)-Malate:NADP+ oxidoreductase(oxaloacetate-decarboxylating), EC 1.1.1.40
   NADP + L-Malate -> CO2 + Pyruvate + NADPH  (cytosol)
   Genes: NZ_GG662007_1_270

3. oxaloacetate carboxy-lyase (pyruvate-forming), EC 4.1.1.112
   H+ + Oxaloacetate -> CO2 + Pyruvate  (cytosol)
   Genes: NZ_GG662007_1_270 or NZ_GG662007_1_81 or NZ_GG662007_1_82

4. ATP:oxaloacetate carboxy-lyase (transphosphorylating;phosphoenolpyruvate-forming), EC 4.1.1.49
   ATP + Oxaloacetate <-> CO2 + ADP + Phosphoenolpyruvate  (cytosol)
   Genes: NZ_GG662012_1_136

5. 2-phospho-D-glycerate hydro-lyase (phosphoenolpyruvate-forming), EC 4.2.1.11
   2-Phospho-D-glycerate <-> H2O + Phosphoenolpyruvate  (cytosol)

6. D-Fructose-1,6-bisphosphate 1-phosphohydrolase, EC 3.1.3.11
   H2O + D-fructose-1,6-bisphosphate -> Phosphate + D-fructose-6-phosphate  (cytosol)
   Genes: NZ_GG662008_1_25

7. D-glucose-6-phosphate aldose-ketose-isomerase, EC 5.3.1.9
   D-glucose-6-phosphate <-> D-fructose-6-phosphate  (cytosol)
   Genes: NZ_GG662013_1_168

8. beta-D-Glucose 6-phosphate ketol-isomerase, EC 5.3.1.9
   beta-D-Glucose 6-phosphate <-> D-fructose-6-phosphate  (cytosol)
   Genes: NZ_GG662013_1_168

9. D-fructose-1,6-bisphosphate D-glyceraldehyde-3-phosphate-lyase (glycerone-phosphate-forming), EC 4.1.2.13
   D-fructose-1,6-bisphosphate <-> Glycerone-phosphate + Glyceraldehyde3-phosphate  (cytosol)
   Genes: NZ_GG662012_1_144

10. D-glyceraldehyde-3-phosphate aldose-ketose-isomerase, EC 5.3.1.1
   Glyceraldehyde3-phosphate <-> Glycerone-phosphate  (cytosol)
   Genes: NZ_GG662011_1_46

11. Sedoheptulose 1,7-bisphosphate D-glyceraldehyde-3-phosphate-lyase, EC 4.1.2.13
   Sedoheptulose 1,7-bisphosphate <-> Glycerone-phosphate + D-Erythrose4-phosphate  (cytosol)
   Genes: NZ_GG662012_1_144

12. D-Fructose 1-phosphate D-glyceraldehyde-3-phosphate-lyase, EC 4.1.2.13
   D-fructose-1-phosphate <-> Glycerone-phosphate + D-Glyceraldehyde  (cytosol)
   Genes: NZ_GG662012_1_144

13. beta-D-fructose-1,6-bisphosphate D-glyceraldehyde-3-phosphate-lyase (glycerone-phosphate-forming), EC 4.1.2.13
   1,6-di-O-phosphonato-beta-D-fructofuranose <-> Glycerone-phosphate + Glyceraldehyde3-phosphate  (cytosol)
   Genes: NZ_GG662012_1_144

14. D-Glyceraldehyde-3-phosphate:NAD+ oxidoreductase(phosphorylating), EC 1.2.1.12
   Phosphate + NAD + Glyceraldehyde3-phosphate <-> H+ + NADH + 1,3-Bisphospho-D-glycerate  (cytosol)
   Genes: NZ_GG662011_1_48 or NZ_GG662014_1_642

15. ATP:3-phospho-D-glycerate 1-phosphotransferase, EC 2.7.2.3
   ATP + 3-Phosphoglycerate <-> ADP + 1,3-Bisphospho-D-glycerate  (cytosol)
   Genes: NZ_GG662011_1_47

16. 2-Phospho-D-glycerate 2,3-phosphomutase, EC 5.4.2.12
   2-Phospho-D-glycerate <-> 3-Phosphoglycerate  (cytosol)

17. alpha-D-Glucose 6-phosphate ketol-isomerase, EC 5.3.1.9
   D-glucose-6-phosphate <-> beta-D-Glucose 6-phosphate  (cytosol)
   Genes: NZ_GG662013_1_168

18. 3-Phospho-D-erythronate hydro-lyase, EC 4.2.1.11
   3-Phospho-D-erythronate <-> H2O + Phosphoenol-4-deoxy-3-tetrulosonate  (cytosol)

19. alpha-D-Glucose 6-phosphate ketol-isomerase, EC 5.3.1.9
   6-O-phosphonato-alpha-D-glucopyranose <-> 6-O-phosphonato-beta-D-fructofuranose  (cytosol)
   Genes: NZ_GG662013_1_168

20. beta-D-Fructose 1,6-bisphosphate 1-phosphohydrolase, EC 3.1.3.11
   H2O + 1,6-di-O-phosphonato-beta-D-fructofuranose -> Phosphate + 6-O-phosphonato-beta-D-fructofuranose  (cytosol)
   Genes: NZ_GG662008_1_25

21. Fructose-bisphosphatase, EC 3.1.3.11
   H2O + 1,6-di-O-phosphonato-beta-D-fructofuranose -> Phosphate + D-fructose-6-phosphate  (cytosol)
   Genes: NZ_GG662008_1_25

Genes: NZ_GG662007_1_270, NZ_GG662007_1_81, NZ_GG662007_1_82, NZ_GG662012_1_136, NZ_GG662008_1_25, NZ_GG662013_1_168, NZ_GG662011_1_46, NZ_GG662011_1_48, NZ_GG662014_1_642, NZ_GG662012_1_144, NZ_GG662011_1_47